Transport, Inner Membrane in an organism or community that the file does not name
Subsystem of GCF_964251825.1 (pascalaldo/bigg_models_data), a genome-scale metabolic model of an organism or community that the file does not name. It holds 54 reactions and 57 genes.
The model file names no subsystems; reactions are grouped by the subsystem or pathway that their identifiers have in BiGG, VMH, KEGG or MetaCyc, so a group may be only a fragment of its pathway.

reaction | equation | compartment | EC | gene rule | PMID
1,2 diacylglycerol transport via flipping (periplasm to cytoplasm, n-C16:0) | 1,2-Diacyl-sn-glycerol (dihexadecanoyl, n-C16:0) [periplasm] → 1,2-Diacyl-sn-glycerol (dihexadecanoyl, n-C16:0) [cytosol] | several | - | - | -
Acetaldehyde reversible transport (periplasm) | Acetaldehyde [periplasm] ⇌ Acetaldehyde [cytosol] | several | - | none (spontaneous) | -
Adenine transport via proton symport (reversible) (periplasm) | Adenine [periplasm] + H+ [periplasm] → Adenine [cytosol] + H+ [cytosol] | several | - | CLOINNGCF_964251825_16140 | -
AEP transport via ABC system periplasm | 2-Aminoethylphosphonate [periplasm] + ATP [cytosol] + H2O [cytosol] → 2-Aminoethylphosphonate [cytosol] + ADP [cytosol] + H+ [cytosol] + Phosphate [cytosol] | several | - | CLOINNGCF_964251825_11175 or (CLOINNGCF_964251825_08190 and CLOINNGCF_964251825_12175 and CLOINNGCF_964251825_12180) | -
Quorum signal AI-2 exporter | (2R,4S)-2-methyl-2,3,3,4-tetrahydroxytetrahydrofuran [cytosol] → (2R,4S)-2-methyl-2,3,3,4-tetrahydroxytetrahydrofuran [periplasm] | several | - | CLOINNGCF_964251825_12075 | -
D-alanyl-D-alanine (DalaDala) transport via ABC system (periplasm) | D-Alanyl-D-alanine [periplasm] + ATP [cytosol] + H2O [cytosol] → ADP [cytosol] + D-Alanyl-D-alanine [cytosol] + H+ [cytosol] + Phosphate [cytosol] | several | - | CLOINNGCF_964251825_09395 or CLOINNGCF_964251825_09400 or (CLOINNGCF_964251825_09395 and CLOINNGCF_964251825_09400) | -
L-aspartate transport via ABC system (periplasm) | L-Aspartate [periplasm] + ATP [cytosol] + H2O [cytosol] → ADP [cytosol] + L-Aspartate [cytosol] + H+ [cytosol] + Phosphate [cytosol] | several | 3.6.3.21 | CLOINNGCF_964251825_05750 or CLOINNGCF_964251825_21680 | -
L-aspartate uptake via facillitated diffusion | L-Aspartate [periplasm] ⇌ L-Aspartate [cytosol] | several | - | - | -
Succinate:aspartate antiporter (periplasm) | L-Aspartate [periplasm] + Succinate [cytosol] ⇌ L-Aspartate [cytosol] + Succinate [periplasm] | several | - | CLOINNGCF_964251825_18700 | -
Succinate:fumarate antiporter (periplasm) | Fumarate [periplasm] + Succinate [cytosol] ⇌ Fumarate [cytosol] + Succinate [periplasm] | several | - | CLOINNGCF_964251825_18700 | -
Succinate:malate antiporter (periplasm) | L-Malate [periplasm] + Succinate [cytosol] ⇌ L-Malate [cytosol] + Succinate [periplasm] | several | - | CLOINNGCF_964251825_18700 | -
Calcium transport via ABC system (periplasm) | ATP [cytosol] + Calcium [periplasm] + H2O [cytosol] → ADP [cytosol] + Calcium [cytosol] + H+ [cytosol] + Phosphate [cytosol] | several | 3.6.3.8 | CLOINNGCF_964251825_05385 | -
Cellobiose transport via PEPPyr PTS | Cellobiose [extracellular space] + Phosphoenolpyruvate [cytosol] → 6-Phospho-beta-D-glucosyl-(1,4)-D-glucose [cytosol] + Pyruvate [cytosol] | several | - | CLOINNGCF_964251825_17300 or (CLOINNGCF_964251825_09370 and CLOINNGCF_964251825_14020) or (CLOINNGCF_964251825_14350 and CLOINNGCF_964251825_14360) or (CLOINNGCF_964251825_05690 and CLOINNGCF_964251825_09370 and CLOINNGCF_964251825_14020) or (CLOINNGCF_964251825_09370 and CLOINNGCF_964251825_14020 and CLOINNGCF_964251825_17350) or (CLOINNGCF_964251825_09370 and CLOINNGCF_964251825_14020 and CLOINNGCF_964251825_14350 and CLOINNGCF_964251825_17350) or (CLOINNGCF_964251825_09370 and CLOINNGCF_964251825_14020 and CLOINNGCF_964251825_14350 and CLOINNGCF_964251825_14360 and CLOINNGCF_964251825_17350) | -
CO2 transporter via diffusion (periplasm) | CO2 [periplasm] ⇌ CO2 [cytosol] | several | - | none (spontaneous) | -
Co transport via diffusion (periplasm to cytosol) | Carbon monoxide [periplasm] ⇌ Carbon monoxide [cytosol] | several | - | none (spontaneous) | -
D-alanine transport via ABC peptide transporter | D-Alanine [periplasm] + ATP [cytosol] + H2O [cytosol] → ADP [cytosol] + D-Alanine [cytosol] + H+ [cytosol] + Phosphate [cytosol] | several | - | CLOINNGCF_964251825_13525 | -
Ethanol reversible transport via diffusion (periplasm) | Ethanol [periplasm] ⇌ Ethanol [cytosol] | several | - | none (spontaneous) | -
FAD transporter, periplasm | FAD [cytosol] → FAD [periplasm] | several | - | CLOINNGCF_964251825_09250 | -
Formaldehyde transport via diffusion (periplasm) | Formaldehyde [periplasm] ⇌ Formaldehyde [cytosol] | several | - | none (spontaneous) | -
Iron (II) transport via ABC system (GTP) (periplasm) | Fe2+ [periplasm] + GTP [cytosol] + H2O [cytosol] → Fe2+ [cytosol] + GDP [cytosol] + H+ [cytosol] + Phosphate [cytosol] | several | - | CLOINNGCF_964251825_00200 or CLOINNGCF_964251825_14655 | -
Iron (III) transport via ABC system (GTP) (periplasm) | Iron (Fe3+) [periplasm] + GTP [cytosol] + H2O [cytosol] → Iron (Fe3+) [cytosol] + GDP [cytosol] + H+ [cytosol] + Phosphate [cytosol] | several | - | CLOINNGCF_964251825_00200 | -
FMN transporter, periplasm | FMN C17H19N4O9P [cytosol] → FMN C17H19N4O9P [periplasm] | several | - | CLOINNGCF_964251825_09250 | -
Fructose transport via PEP:Pyr PTS (f6p generating) (periplasm) | D-Fructose [periplasm] + Phosphoenolpyruvate [cytosol] → D-Fructose 6-phosphate [cytosol] + Pyruvate [cytosol] | several | - | (CLOINNGCF_964251825_08450 and CLOINNGCF_964251825_13840) or (CLOINNGCF_964251825_08450 and CLOINNGCF_964251825_16515) or (CLOINNGCF_964251825_13840 and CLOINNGCF_964251825_20295) | -
D-fructose transport via PEP:Pyr PTS (periplasm) | D-Fructose [periplasm] + Phosphoenolpyruvate [cytosol] → D-Fructose 1-phosphate [cytosol] + Pyruvate [cytosol] | several | - | CLOINNGCF_964251825_13625 | -
Fumarate transport via proton symport (3 H) (periplasm) | Fumarate [periplasm] + 3 H+ [periplasm] → Fumarate [cytosol] + 3 H+ [cytosol] | several | - | CLOINNGCF_964251825_18700 | -
D-galactose transport via ABC system (periplasm) | ATP [cytosol] + D-Galactose [periplasm] + H2O [cytosol] → ADP [cytosol] + D-Galactose [cytosol] + H+ [cytosol] + Phosphate [cytosol] | several | 3.6.3.17 | CLOINNGCF_964251825_01025 or CLOINNGCF_964251825_01030 or (CLOINNGCF_964251825_01025 and CLOINNGCF_964251825_01030) or (CLOINNGCF_964251825_01025 and CLOINNGCF_964251825_03185) | -
D-glucose transport via ABC system (periplasm) | ATP [cytosol] + D-Glucose [periplasm] + H2O [cytosol] → ADP [cytosol] + D-Glucose [cytosol] + H+ [cytosol] + Phosphate [cytosol] | several | 3.6.3.17 | CLOINNGCF_964251825_01030 or CLOINNGCF_964251825_12180 or (CLOINNGCF_964251825_01025 and CLOINNGCF_964251825_01030) or (CLOINNGCF_964251825_01025 and CLOINNGCF_964251825_03185) | -
D-glucose transport via PEP:Pyr PTS (periplasm) | D-Glucose [periplasm] + Phosphoenolpyruvate [cytosol] → D-Glucose 6-phosphate [cytosol] + Pyruvate [cytosol] | several | - | CLOINNGCF_964251825_17290 or (CLOINNGCF_964251825_08450 and CLOINNGCF_964251825_13840) or (CLOINNGCF_964251825_08450 and CLOINNGCF_964251825_16515) or (CLOINNGCF_964251825_13840 and CLOINNGCF_964251825_20295) | -
Glycerol transport via channel (periplasm) | Glycerol [cytosol] ⇌ Glycerol [periplasm] | several | - | none (spontaneous) | -
Guanine transport in via proton symport (periplasm) | Guanine [periplasm] + H+ [periplasm] → Guanine [cytosol] + H+ [cytosol] | several | - | CLOINNGCF_964251825_17915 | -
H2O transport via diffusion (periplasm) | H2O [periplasm] ⇌ H2O [cytosol] | several | - | none (spontaneous) | -
Hydrogen transport diffusion (periplasm) | Hydrogen [periplasm] ⇌ Hydrogen [cytosol] | several | - | none (spontaneous) | -
H+/K+ gastric/non-gastric P-ATPase and ABC ATPase (periplasm) | ATP [cytosol] + H2O [cytosol] + Potassium [periplasm] → ADP [cytosol] + H+ [periplasm] + Potassium [cytosol] + Phosphate [cytosol] | several | 3.6.3.10, 3.6.3.12 | CLOINNGCF_964251825_04995 and CLOINNGCF_964251825_05000 | -
Hypoxanthine transport in via proton symport (periplasm) | H+ [periplasm] + Hypoxanthine [periplasm] → H+ [cytosol] + Hypoxanthine [cytosol] | several | - | CLOINNGCF_964251825_17915 | -
2-O-alpha-mannosyl-D-glycerate transport via PEP:Pyr PTS (periplasm) | 2(alpha-D-Mannosyl)-D-glycerate [periplasm] + Phosphoenolpyruvate [cytosol] → 2(alpha-D-Mannosyl-6-phosphate)-D-glycerate [cytosol] + Pyruvate [cytosol] | several | - | CLOINNGCF_964251825_13615 | -
Magnesium transport in via proton symport (periplasm) | H+ [periplasm] + Magnesium [periplasm] → H+ [cytosol] + Magnesium [cytosol] | several | - | CLOINNGCF_964251825_04935 | -
Manganese transport in via permease (no H+) | Manganese [cytosol] → Manganese [periplasm] | several | - | CLOINNGCF_964251825_07445 | -
Mannitol transport via PEP:Pyr PTS (periplasm) | D-Mannitol [periplasm] + Phosphoenolpyruvate [cytosol] → D-Mannitol 1-phosphate [cytosol] + Pyruvate [cytosol] | several | - | CLOINNGCF_964251825_17400 or (CLOINNGCF_964251825_07535 and CLOINNGCF_964251825_09640) or (CLOINNGCF_964251825_09045 and CLOINNGCF_964251825_09050) | -
Phosphatidate transport via ABC system (n-C16:0, periplasm) | ATP [cytosol] + H2O [cytosol] + 1,2-dihexadecanoyl-sn-glycerol 3-phosphate [cytosol] → ADP [cytosol] + H+ [cytosol] + 1,2-dihexadecanoyl-sn-glycerol 3-phosphate [periplasm] + Phosphate [cytosol] | several | - | CLOINNGCF_964251825_01705 or CLOINNGCF_964251825_02375 or CLOINNGCF_964251825_03995 | -
Phosphatidylglycerol transport via ABC system (n-C16:0, periplasm) | ATP [cytosol] + H2O [cytosol] + Phosphatidylglycerol (dihexadecanoyl, n-C16:0) [cytosol] → ADP [cytosol] + H+ [cytosol] + Phosphatidylglycerol (dihexadecanoyl, n-C16:0) [periplasm] + Phosphate [cytosol] | several | - | CLOINNGCF_964251825_01705 or CLOINNGCF_964251825_02375 or CLOINNGCF_964251825_03995 | -
Phosphatidylglycerophosphate transport via ABC system (n-C16:0, periplasm) | ATP [cytosol] + H2O [cytosol] + Phosphatidylglycerophosphate (dihexadecanoyl, n-C16:0) [cytosol] → ADP [cytosol] + H+ [cytosol] + Phosphatidylglycerophosphate (dihexadecanoyl, n-C16:0) [periplasm] + Phosphate [cytosol] | several | - | CLOINNGCF_964251825_01705 or CLOINNGCF_964251825_02375 or CLOINNGCF_964251825_03995 | -
L-Prolinylglycine (Pro-Gly) transport via ABC system (periplasm) | ATP [cytosol] + H2O [cytosol] + L-Prolinylglycine [periplasm] → ADP [cytosol] + H+ [cytosol] + Phosphate [cytosol] + L-Prolinylglycine [cytosol] | several | - | CLOINNGCF_964251825_09395 or CLOINNGCF_964251825_09400 or (CLOINNGCF_964251825_09395 and CLOINNGCF_964251825_09400) | -
R 3 Hydroxy acid transport diffusion C101   periplasm | 3 Hydroxy 4Z decenic acid [periplasm] ⇌ 3 Hydroxy 4Z decenic acid [cytosol] | several | - | - | -
R 3 Hydroxy acid transport diffusion C120   periplasm | 3 Hydroxydodecanoic acid [periplasm] ⇌ 3 Hydroxydodecanoic acid [cytosol] | several | - | - | -
Chromate transport via ABC system (periplasm) | ATP [cytosol] + Chromate [periplasm] + H2O [cytosol] → ADP [cytosol] + Chromate [cytosol] + H+ [cytosol] + Phosphate [cytosol] | several | - | CLOINNGCF_964251825_07630 or CLOINNGCF_964251825_08185 | -
Chromate transport out via proton antiport (cytoplasm to periplasm) | Chromate [cytosol] + H+ [periplasm] → Chromate [periplasm] + H+ [cytosol] | several | - | CLOINNGCF_964251825_19870 | -
L-cysteine export via ABC system (cytoplasm to periplasm) | ATP [cytosol] + L-Cysteine [cytosol] + H2O [cytosol] → ADP [cytosol] + L-Cysteine [periplasm] + H+ [cytosol] + Phosphate [cytosol] | several | 3.6.3.21 | CLOINNGCF_964251825_15000 | -
L-cysteine uptake via ABC system (periplasm) | ATP [cytosol] + L-Cysteine [periplasm] + H2O [cytosol] → ADP [cytosol] + L-Cysteine [cytosol] + H+ [cytosol] + Phosphate [cytosol] | several | 3.6.3.21 | CLOINNGCF_964251825_05515 or CLOINNGCF_964251825_05875 | -
L-cysteine export via facilitated transport | L-Cysteine [cytosol] → L-Cysteine [periplasm] | several | - | CLOINNGCF_964251825_16775 or CLOINNGCF_964251825_19480 | -
Glutathione export via ABC system (cytoplasm to periplasm) | ATP [cytosol] + Reduced glutathione [cytosol] + H2O [cytosol] → ADP [cytosol] + Reduced glutathione [periplasm] + H+ [cytosol] + Phosphate [cytosol] | several | - | CLOINNGCF_964251825_15000 | -
Reduced glutathione via ABC system (periplasm) | ATP [cytosol] + Reduced glutathione [periplasm] + H2O [cytosol] → ADP [cytosol] + Reduced glutathione [cytosol] + H+ [cytosol] + Phosphate [cytosol] | several | - | CLOINNGCF_964251825_09395 | -
L-valine transport via ABC system (periplasm) | ATP [cytosol] + H2O [cytosol] + L-Valine [periplasm] → ADP [cytosol] + H+ [cytosol] + Phosphate [cytosol] + L-Valine [cytosol] | several | - | CLOINNGCF_964251825_13520 or CLOINNGCF_964251825_13525 or (CLOINNGCF_964251825_13510 and CLOINNGCF_964251825_13520) or (CLOINNGCF_964251825_13520 and CLOINNGCF_964251825_13525) or (CLOINNGCF_964251825_13510 and CLOINNGCF_964251825_13520 and CLOINNGCF_964251825_13525) | -
L-valine transport out via proton antiport (periplasm) | H+ [periplasm] + L-Valine [cytosol] → H+ [cytosol] + L-Valine [periplasm] | several | - | CLOINNGCF_964251825_09710 | -
L-valine reversible transport via proton symport (periplasm) | H+ [periplasm] + L-Valine [periplasm] → H+ [cytosol] + L-Valine [cytosol] | several | - | CLOINNGCF_964251825_09710 | -

Genes: CLOINNGCF_964251825_16140, CLOINNGCF_964251825_11175, CLOINNGCF_964251825_08190, CLOINNGCF_964251825_12175, CLOINNGCF_964251825_12180, CLOINNGCF_964251825_12075, CLOINNGCF_964251825_09395, CLOINNGCF_964251825_09400, CLOINNGCF_964251825_05750, CLOINNGCF_964251825_21680, CLOINNGCF_964251825_05385, CLOINNGCF_964251825_17300, CLOINNGCF_964251825_09370, CLOINNGCF_964251825_14020, CLOINNGCF_964251825_14350, CLOINNGCF_964251825_14360, CLOINNGCF_964251825_05690, CLOINNGCF_964251825_17350, CLOINNGCF_964251825_07630, CLOINNGCF_964251825_08185, CLOINNGCF_964251825_19870, CLOINNGCF_964251825_15000, CLOINNGCF_964251825_05515, CLOINNGCF_964251825_05875, CLOINNGCF_964251825_16775, CLOINNGCF_964251825_19480, CLOINNGCF_964251825_13525, CLOINNGCF_964251825_09250, CLOINNGCF_964251825_00200, CLOINNGCF_964251825_14655, CLOINNGCF_964251825_08450, CLOINNGCF_964251825_13840, CLOINNGCF_964251825_16515, CLOINNGCF_964251825_20295, CLOINNGCF_964251825_13625, CLOINNGCF_964251825_18700, CLOINNGCF_964251825_01025, CLOINNGCF_964251825_01030, CLOINNGCF_964251825_03185, CLOINNGCF_964251825_17290, CLOINNGCF_964251825_17915, CLOINNGCF_964251825_04995, CLOINNGCF_964251825_05000, CLOINNGCF_964251825_13615, CLOINNGCF_964251825_04935, CLOINNGCF_964251825_07445, CLOINNGCF_964251825_17400, CLOINNGCF_964251825_07535, CLOINNGCF_964251825_09640, CLOINNGCF_964251825_09045, CLOINNGCF_964251825_09050, CLOINNGCF_964251825_01705, CLOINNGCF_964251825_02375, CLOINNGCF_964251825_03995, CLOINNGCF_964251825_13520, CLOINNGCF_964251825_13510, CLOINNGCF_964251825_09710